One subsystem of 1348429.0 (lanl/friendlyNets), a genome-scale metabolic model of Effusibacillus lacus: 4 reactions and 7 genes.
The model file names no subsystems; reactions are grouped by the subsystem or pathway that their identifiers have in BiGG, VMH, KEGG or MetaCyc, so a group may be only a fragment of its pathway.

1. (R)-3-Hydroxybutanoate:NAD+ oxidoreductase, EC 1.1.1.30
   (R)-3-Hydroxybutanoate + NAD ⇌ NADH + H+ + Acetoacetate  (cytosol)
   Genes: WP_096181278.1

2. succinyl-CoA:acetoacetate CoA-transferase, EC 2.8.3.5
   Succinyl-CoA + Acetoacetate ⇌ Succinate + Acetoacetyl-CoA  (cytosol)
   Genes: WP_096181835.1 or WP_096181861.1 or WP_269432688.1

3. acetyl-CoA:acetoacetyl-CoA C-acetyltransferase (thioester-hydrolysing, carboxymethyl-forming), EC 2.3.3.10, 4.1.3.5
   H2O + Acetyl-CoA + Acetoacetyl-CoA → CoA + H+ + HMG-CoA  (cytosol)
   Genes: WP_096180124.1

4. (S)-3-hydroxy-3-methylglutaryl-CoA acetoacetate-lyase (acetyl-CoA-forming), EC 4.1.3.4
   HMG-CoA ⇌ Acetyl-CoA + Acetoacetate  (cytosol)
   Genes: WP_096181986.1 or WP_096181803.1

Subsystem: Synthesis and degradation of ketone bodies